One subsystem of Path2Models BMID000000141377, a genome-scale metabolic model of Streptococcus suis (strain 98HAH33): 5 reactions and 6 genes.
The model assigns no subsystems; reactions are grouped by the KEGG pathway of their KEGG reaction, so a group may be only a fragment of its pathway. Arrows are two-way because the pipeline did not curate directions.

- CoA + acetoacetyl-CoA(4-) ⇌ 2 acetyl-CoA(4-) in the intracellular. Acetyl-CoA:acetyl-CoA C-acetyltransferase (EC 2.3.1.16, 2.3.1.9), encoded by SSU98_1651.
- H2O + indole-3-acetamide ⇌ NH4(+) + indole-3-acetate in the intracellular. Indole-3-acetamide amidohydrolase (EC 3.5.1.4), encoded by SSU98_0300 or MetaCyc_GI2E_1577_MONOMER or MetaCyc_GI2E_332_MONOMER.
- 2-oxoglutarate + L-tryptophan zwitterion ⇌ 3-(indol-3-yl)pyruvate + L-glutamate in the intracellular. L-Tryptophan:2-oxoglutarate aminotransferase (EC 2.6.1.27), encoded by MetaCyc_GI2E_44_MONOMER.
- H(+) + NADH(2-) + 3-(indol-3-yl)pyruvate ⇌ 3-(indol-3-yl)lactate + NAD(+) in the intracellular. Indolelactate:NAD+ oxidoreductase (EC 1.1.1.110), encoded by MetaCyc_GI2E_1863_MONOMER.
- H2O + crotonoyl-CoA(4-) ⇌ (S)-3-hydroxybutanoyl-CoA(4-) in the intracellular. (S)-3-Hydroxybutanoyl-CoA hydro-lyase (EC 4.2.1.-, 4.2.1.116, 4.2.1.17, 4.2.1.55), no gene assigned.

Genes: SSU98_1651, SSU98_0300, MetaCyc_GI2E_1577_MONOMER, MetaCyc_GI2E_332_MONOMER, MetaCyc_GI2E_44_MONOMER, MetaCyc_GI2E_1863_MONOMER

Subsystem: Tryptophan metabolism